One subsystem of AGORA 1.03 Bacteroides finegoldii DSM 17565, a genome-scale metabolic model of Bacteroides finegoldii DSM 17565: 9 reactions and 8 genes.

1. S-adenosylmethione:2-demthylmenaquinone methyltransferase (menaquinone 8)
   2-Demethylmenaquinone 8 + S-Adenosyl-L-methionine <=> S-Adenosyl-L-homocysteine + H+ + Menaquinone 8  (cytosol)
   Genes: 483215.6.peg.1059 or 483215.6.peg.3828

2. 2-heptaprenyl-1,4-naphthoquinone methyltransferase (EC 2.1.1.163)
   S-Adenosyl-L-methionine + Demethylphylloquinone <=> S-Adenosyl-L-homocysteine + H+ + phylloquinone  (cytosol)
   Genes: 483215.6.peg.1059 or 483215.6.peg.3828 or 483215.6.peg.3828

3. isochorismate synthase, EC 5.4.4.2
   chorismate <=> Isochorismate  (cytosol)
   Genes: 483215.6.peg.3689 or 483215.6.peg.3689

4. 2-succinyl-5-enolpyruvyl-6-hydroxy-3-cyclohexene-1-carboxylic-acid synthase
   2-Oxoglutarate + H+ + Isochorismate => 2-Succinyl-5-enolpyruvyl-6-hydroxy-3-cyclohexene-1-carboxylate + CO2  (cytosol)
   Genes: 483215.6.peg.3688

5. O-succinylbenzoate-CoA synthase, EC 4.2.1.113
   2-Succinyl-6-hydroxy-2,4-cyclohexadiene-1-carboxylate => H2O + o-Succinylbenzoate  (cytosol)
   Genes: 483215.6.peg.3686

6. o-succinylbenzoate-CoA ligase, EC 6.2.1.26
   ATP + CoA + o-Succinylbenzoate => AMP + Diphosphate + O-Succinylbenzoyl-CoA  (cytosol)
   Genes: 483215.6.peg.3685

7. naphthoate synthase, EC 4.1.3.36
   O-Succinylbenzoyl-CoA => CoA + 1,4-Dihydroxy-2-naphthoate  (cytosol)
   Genes: 483215.6.peg.3687

8. 1,4-dihydroxy-2-naphthoate octaprenyltransferase (EC 2.5.1.74)
   1,4-Dihydroxy-2-naphthoate + Phytyl diphosphate <=> CO2 + Demethylphylloquinone + H+ + Diphosphate  (cytosol)
   Genes: 483215.6.peg.1445

9. 1,4-dihydroxy-2-naphthoate octaprenyltransferase, EC 2.5.1.74
   1,4-Dihydroxy-2-naphthoate + H+ + all-trans-Octaprenyl diphosphate => 2-Demethylmenaquinol 8 + CO2 + Diphosphate  (cytosol)
   Genes: 483215.6.peg.1445

Genes: 483215.6.peg.1059, 483215.6.peg.3828, 483215.6.peg.1445, 483215.6.peg.3689, 483215.6.peg.3687, 483215.6.peg.3688, 483215.6.peg.3685, 483215.6.peg.3686

Subsystem: Ubiquinone and other terpenoid-quinone biosynthesis